# De Novo Triacylglycerol Biosynthesis TG(14:0/22:4(7Z,10Z,13Z,16Z)/14:1(9Z)) (PW133779)

Organism: Mus musculus
Category: Metabolic
Propagated by homology from PW017589

## Reactions among these elements
1. Dihydroxyacetone phosphate + NADH => Glycerol 3-phosphate + NAD; enzyme: Glycerol-3-phosphate dehydrogenase [NAD(+)], cytoplasmic (Gpd1)
2. Tetradecanoyl-CoA  + Glycerol 3-phosphate => Coenzyme A + LysoPA(14:0/0:0); enzyme: Glycerol-3-phosphate acyltransferase (Gpam), glycerol-3-phosphate acyltransferase
3. LysoPA(14:0/0:0) + Adrenoyl-CoA => Coenzyme A + PA(14:0/22:4(7Z,10Z,13Z,16Z)); enzyme: 1-Acyl-sn-glycerol-3-phosphate acyltransferase (Agpat2)
4. PA(14:0/22:4(7Z,10Z,13Z,16Z)) + Water => DG(14:0/22:4(7Z,10Z,13Z,16Z)/0:0) + Phosphate; enzyme: Phosphatidate phosphatase (Lpin1)
5. DG(14:0/22:4(7Z,10Z,13Z,16Z)/0:0) + Myristoleoyl-CoA => TG(14:0/22:4(7Z,10Z,13Z,16Z)/14:1(9Z)) + Coenzyme A; enzyme: Diacylglycerol O-acyltransferase

## Proteins
Glycerol-3-phosphate dehydrogenase [NAD(+)], cytoplasmic (Gpd1, P13707)

## Metabolites
Adrenoyl-CoA; Coenzyme A; DG(14:0/22:4(7Z,10Z,13Z,16Z)/0:0); Dihydroxyacetone phosphate; Glycerol 3-phosphate; Hydrogen Ion; LysoPA(14:0/0:0); Myristoleoyl-CoA; NAD; NADH; PA(14:0/22:4(7Z,10Z,13Z,16Z)); Phosphate; Tetradecanoyl-CoA ; TG(14:0/22:4(7Z,10Z,13Z,16Z)/14:1(9Z)); Water

## Summary
A triglyceride (TG, triacylglycerol, TAG, or triacylglyceride) is an ester derived from glycerol and three fatty acids. Triglycerides are the main constituents of body fat in humans and other animals, as well as vegetable fat. They are also present in the blood to enable the bidirectional transference of adipose fat and blood glucose from the liver, and are a major component of human skin oils. (Wikipedia) De novo biosynthesis of triglycerides is also known as the phosphatidic acid pathway, and it is mainly associated with the liver and adipose tissue. All membrane-localized enzymes are coloured dark green in the image. First, dihydroxyacetone phosphate (or glycerone phosphate) from glycolysis is used by the cytosolic enzyme glycerol-3-phosphate dehydrogenase [NAD(+)] to synthesize sn-glycerol 3-phosphate. Second, the mitochondrial outer membrane enzyme glycerol-3-phosphate acyltransferase esterifies an acyl-group to the sn-1 position of sn-glycerol 3-phosphate to form 1-acyl-sn-glycerol 3-phosphate (lysophosphatidic acid or LPA). The next three steps are localized to the endoplasmic reticulum membrane. The enzyme 1-acyl-sn-glycerol-3-phosphate acyltransferase converts LPA into phosphatidic acid (1,2-diacyl-sn-glycerol 3-phosphate) by esterifying an acyl-group to the sn-2 position of the glycerol backbone. Next, magnesium-dependent phosphatidate phosphatase catalyzes the conversion of phosphatidic acid into diacylglycerol. Last, the enzyme diacylglycerol O-acyltransferase synthesizes triacylglycerol from diacylglycerol and a fatty acyl-CoA.